Pathway: Metabolic pathways - Bombus pyrosoma (part 8 of 9)
KEGG pathway bpyo01100
Organism: Bombus pyrosoma (Eukaryotes > Animals > Insects > Hymenoptera)
The steps and any description are KEGG's general ones. This genome's genes are matched to them by orthology.

Further reactions:
  3'-Phosphoadenylyl sulfate <=> Adenylyl sulfate. 3'-Phosphoadenylyl sulfate + H2O <=> Adenylyl sulfate + Orthophosphate (R00508, EC 3.1.3.7). Catalysed by 3'(2'), 5'-bisphosphate nucleotidase: 122567938; Golgi-resident PAP phosphatase: 122569431.
  D-Galactose <=> Galactitol. D-Galactose + NADH + H+ <=> Galactitol + NAD+ (R01093, EC 1.1.1.21). Catalysed by aldehyde reductase: 122575592, 122575593, 122575594, 122575595.
  D-Galactose <=> Galactitol. D-Galactose + NADPH + H+ <=> Galactitol + NADP+ (R01095, EC 1.1.1.21). Catalysed by aldehyde reductase: 122575592, 122575593, 122575594, 122575595.
  Lactose <=> alpha-D-Glucose + D-Galactose. Lactose + H2O <=> alpha-D-Glucose + D-Galactose (R01678, EC 3.2.1.23). Catalysed by beta-galactosidase: 122573785.
  1-Alkyl-2-acylglycerol <=> 1-Alkyl-2-acylglycerophosphoethanolamine. CDP-ethanolamine + 1-Alkyl-2-acylglycerol <=> CMP + 1-Alkyl-2-acylglycerophosphoethanolamine (R06364, EC 2.7.8.1). Catalysed by ethanolaminephosphotransferase: 122576185; choline/ethanolamine phosphotransferase: bbc.
  sn-Glycerol 3-phosphate <=> Glycerone phosphate. sn-Glycerol 3-phosphate + NAD+ <=> Glycerone phosphate + NADH + H+ (R00842, EC 1.1.1.8). Catalysed by glycerol-3-phosphate dehydrogenase (NAD+): Gpdh1 (122570925), 122570926.
  sn-Glycerol 3-phosphate <=> Glycerol. ATP + Glycerol <=> ADP + sn-Glycerol 3-phosphate (R00847, EC 2.7.1.30). Catalysed by glycerol kinase: Gk1 (122565796), Gk2 (122566771), 122569541, 122575041.
  sn-Glycerol 3-phosphate <=> Glycerone phosphate. sn-Glycerol 3-phosphate + FAD <=> Glycerone phosphate + FADH2 (R00848, EC 1.1.5.3). Catalysed by glycerol-3-phosphate dehydrogenase: Gpo1 (122576533).
  Acylglycerone phosphate <=> O-Alkylglycerone phosphate. Acylglycerone phosphate + Long-chain alcohol <=> O-Alkylglycerone phosphate + Long-chain acid anion (R04311, EC 2.5.1.26). Catalysed by alkyldihydroxyacetonephosphate synthase: Agps (122569814).
  1-Alkyl-2-acetyl-sn-glycerol <=> 2-Acetyl-1-alkyl-sn-glycero-3-phosphocholine. CDP-choline + 1-Alkyl-2-acetyl-sn-glycerol <=> CMP + 2-Acetyl-1-alkyl-sn-glycero-3-phosphocholine (R04321, EC 2.7.8.2). Catalysed by choline/ethanolamine phosphotransferase: bbc.
  2-Acetyl-1-alkyl-sn-glycero-3-phosphocholine <=> 1-Organyl-2-lyso-sn-glycero-3-phosphocholine. Acetyl-CoA + 1-Organyl-2-lyso-sn-glycero-3-phosphocholine <=> CoA + 2-Acetyl-1-alkyl-sn-glycero-3-phosphocholine (R03437, EC 2.3.1.67). Catalysed by lysophosphatidylcholine acyltransferase / lyso-PAF acetyltransferase: LPCAT (122568997).
  1-Organyl-2-lyso-sn-glycero-3-phosphocholine <=> 1-Radyl-2-acyl-sn-glycero-3-phosphocholine. Acyl-CoA + 1-Organyl-2-lyso-sn-glycero-3-phosphocholine <=> CoA + 1-Radyl-2-acyl-sn-glycero-3-phosphocholine (R03438, EC 2.3.1.23). Catalysed by lysophosphatidylcholine acyltransferase / lyso-PAF acetyltransferase: LPCAT.
  1-Organyl-2-lyso-sn-glycero-3-phosphocholine <=> 1-Radyl-2-acyl-sn-glycero-3-phosphocholine. 1-Radyl-2-acyl-sn-glycero-3-phosphocholine + H2O <=> 1-Organyl-2-lyso-sn-glycero-3-phosphocholine + Carboxylate (R07387, EC 3.1.1.4). Catalysed by secretory phospholipase A2: 122567637, 122570115, 122570318, Pla2, GXIVsPLA2; calcium-independent phospholipase A2: iPLA2-VIA.
  2-Acetyl-1-alkyl-sn-glycero-3-phosphocholine <=> 1-Organyl-2-lyso-sn-glycero-3-phosphocholine. 2-Acetyl-1-alkyl-sn-glycero-3-phosphocholine + H2O <=> 1-Organyl-2-lyso-sn-glycero-3-phosphocholine + Acetate (R04452, EC 3.1.1.47). Catalysed by platelet-activating factor acetylhydrolase IB subunit alpha: Lis-1 (122570891).
  1,2-Diacyl-sn-glycerol <=> Phosphatidate. ATP + 1,2-Diacyl-sn-glycerol <=> ADP + Phosphatidate (R02240, EC 2.7.1.107). Catalysed by diacylglycerol kinase (ATP): 122567131, rdgA (122568244), 122571751, Dgk (122572584), Dgkepsilon (122574868).
  N-Acetyl-D-glucosamine 6-phosphate <=> D-Glucosamine 6-phosphate. N-Acetyl-D-glucosamine 6-phosphate + H2O <=> D-Glucosamine 6-phosphate + Acetate (R02059, EC 3.5.1.25). Catalysed by N-acetylglucosamine-6-phosphate deacetylase: 122568446.
  cis-4-Hydroxy-D-proline <=> 1-Pyrroline-4-hydroxy-2-carboxylate. cis-4-Hydroxy-D-proline + Oxygen <=> 1-Pyrroline-4-hydroxy-2-carboxylate + Hydrogen peroxide (R04221, EC 1.4.3.3). Catalysed by D-amino-acid oxidase: Daao2.
  3-(Methylthio)propanoate <=> 1,2-Dihydroxy-5-(methylthio)pent-1-en-3-one. 1,2-Dihydroxy-5-(methylthio)pent-1-en-3-one + Oxygen <=> 3-(Methylthio)propanoate + Formate + CO (R07363, EC 1.13.11.53). Catalysed by 1,2-dihydroxy-3-keto-5-methylthiopentene dioxygenase: Adi1.
  Phytic acid <=> 1-Diphosinositol pentakisphosphate. ATP + Phytic acid <=> ADP + 1-Diphosinositol pentakisphosphate (R05799, EC 2.7.4.24). Catalysed by inositol-hexakisphosphate/diphosphoinositol-pentakisphosphate 1-kinase: l(1)G0196 (122574754).
  1-Diphosinositol pentakisphosphate <=> 1D-myo-Inositol 1,5-bis(diphosphate) 2,3,4,6-tetrakisphosphate. ATP + 1-Diphosinositol pentakisphosphate <=> ADP + 1D-myo-Inositol 1,5-bis(diphosphate) 2,3,4,6-tetrakisphosphate (R10548, EC 2.7.4.21). Catalysed by inositol-hexakisphosphate 5-kinase: Ip6k (122571139).
  Phytic acid <=> 5-PP-InsP5. ATP + Phytic acid <=> ADP + 5-PP-InsP5 (R09087, EC 2.7.4.21). Catalysed by inositol-hexakisphosphate 5-kinase: Ip6k.
  5-PP-InsP5 <=> 1D-myo-Inositol 1,5-bis(diphosphate) 2,3,4,6-tetrakisphosphate. ATP + 5-PP-InsP5 <=> ADP + 1D-myo-Inositol 1,5-bis(diphosphate) 2,3,4,6-tetrakisphosphate (R08964, EC 2.7.4.24). Catalysed by inositol-hexakisphosphate/diphosphoinositol-pentakisphosphate 1-kinase: l(1)G0196.
  1-Acylglycerol <=> 1-Acyl-sn-glycerol 3-phosphate. ATP + 1-Acylglycerol <=> ADP + 1-Acyl-sn-glycerol 3-phosphate (R02757, EC 2.7.1.94). Catalysed by acylglycerol kinase: Mulk (122566965).
  1-Acylglycerol <=> 1,2-Diacyl-sn-glycerol. Acyl-CoA + 1-Acylglycerol <=> CoA + 1,2-Diacyl-sn-glycerol (R03755, EC 2.3.1.22). Catalysed by 2-acylglycerol O-acyltransferase 1: 122566564, 122566565, 122566566.
  1-Acylglycerol <=> 1,2-Diacyl-sn-glycerol. 2,3-Dehydroacyl-CoA + 1-Acylglycerol <=> CoA + 1,2-Diacyl-sn-glycerol (R03756, EC 2.3.1.22). Catalysed by 2-acylglycerol O-acyltransferase 1: 122566564, 122566565, 122566566.
  Globotriaosylceramide <=> Globoside. H2O + Globoside <=> N-Acetyl-D-galactosamine + Globotriaosylceramide (R05963, EC 3.2.1.52). Catalysed by hexosaminidase: Hexo1, 122570908.
  Globoside <=> IV4-alpha-Gal-Gb4Cer. UDP-D-galactose + Globoside <=> UDP + IV4-alpha-Gal-Gb4Cer (R11376, EC 2.4.1.228). Catalysed by lactosylceramide 4-alpha-galactosyltransferase: 122569170.
  NORint <=> NOR2 antigen. UDP-D-galactose + NORint <=> UDP + NOR2 antigen (R11377, EC 2.4.1.228). Catalysed by lactosylceramide 4-alpha-galactosyltransferase: 122569170.
  GM2 <=> GM1. GM1 + H2O <=> GM2 + D-Galactose (R06010, EC 3.2.1.23). Catalysed by beta-galactosidase: 122573785.
  GM3 <=> GM2. GM2 + H2O <=> GM3 + N-Acetyl-D-galactosamine (R06004, EC 3.2.1.52). Catalysed by hexosaminidase: Hexo1, 122570908.
  Phosphatidylethanolamine <=> Phosphatidate. Phosphatidylethanolamine + H2O <=> Ethanolamine + Phosphatidate (R02051, EC 3.1.4.4). Catalysed by phospholipase D1/2: Pld; phospholipase D3/4: 122568881.
  CDP-diacylglycerol <=> Phosphatidylglycerophosphate. CDP-diacylglycerol + sn-Glycerol 3-phosphate <=> CMP + Phosphatidylglycerophosphate (R01801, EC 2.7.8.5). Catalysed by CDP-diacylglycerol---glycerol-3-phosphate 3-phosphatidyltransferase: PGS1 (122575313).
  CDP-diacylglycerol + Phosphatidylglycerol <=> Cardiolipin. Phosphatidylglycerol + CDP-diacylglycerol <=> Cardiolipin + CMP (R02030, EC 2.7.8.41). Catalysed by cardiolipin synthase (CMP-forming): CLS (122567715).
  D-Glucose 6-phosphate <=> D-Glucose. ATP + D-Glucose <=> ADP + D-Glucose 6-phosphate (R00299, EC 2.7.1.1). Catalysed by hexokinase: 122566758, Hex-A.
  D-Glucose 6-phosphate <=> D-Fructose 6-phosphate (R00771, EC 5.3.1.9). Catalysed by glucose-6-phosphate isomerase: Pgi.
  D-Glucose 6-phosphate <=> 1D-myo-Inositol 3-phosphate (R07324, EC 5.5.1.4). Catalysed by myo-inositol-1-phosphate synthase: Inos (122571491).
  D-Ornithine <=> 5-Amino-2-oxopentanoic acid. D-Ornithine + H2O + Oxygen <=> 5-Amino-2-oxopentanoic acid + Ammonia + Hydrogen peroxide (R02457, EC 1.4.3.3). Catalysed by D-amino-acid oxidase: Daao2.
  Lactosylceramide <=> Glucosylceramide. Lactosylceramide + H2O <=> Glucosylceramide + D-Galactose (R03355, EC 3.2.1.23). Catalysed by beta-galactosidase: 122573785.
  Lactosylceramide sulfate <=> Gangliotriaosylceramide-II3 sulfate. Gangliotriaosylceramide-II3 sulfate + H2O <=> Lactosylceramide sulfate + N-Acetyl-D-galactosamine (R12963, EC 3.2.1.52). Catalysed by hexosaminidase: Hexo1, 122570908.
  Glutathione <=> Cys-Gly. Glutathione + H2O <=> Cys-Gly + L-Glutamate (R00494, EC 3.4.19.13). Catalysed by gamma-glutamyltranspeptidase / glutathione hydrolase / leukotriene-C4 hydrolase: 122565902, 122567729.
  Cys-Gly <=> Glycine + L-Cysteine. Cys-Gly + H2O <=> L-Cysteine + Glycine (R00899, EC 3.4.11.1, 3.4.11.2). Catalysed by leucyl aminopeptidase: 122575940; aminopeptidase N: superdeath (122569048), 122569860, 122571812.
  Glutathione <=> (5-L-Glutamyl)-L-amino acid. Glutathione + L-Amino acid <=> Cys-Gly + (5-L-Glutamyl)-L-amino acid (R01262, EC 2.3.2.2). Catalysed by gamma-glutamyltranspeptidase / glutathione hydrolase / leukotriene-C4 hydrolase: 122565902, 122567729.
  (5-L-Glutamyl)-L-amino acid <=> 5-Oxoproline. (5-L-Glutamyl)-L-amino acid <=> 5-Oxoproline + L-Amino acid (R03749, EC 4.3.2.9). Catalysed by gamma-glutamylcyclotransferase: 122574820.
  Glutathione <=> R-S-Glutathione. RX + Glutathione <=> Halide + R-S-Glutathione (R03522, EC 2.5.1.18). Catalysed by glutathione S-transferase: 122569305, 122569507, 122570736, 122571093, gfzf (122573118), 122573372, 122575949, 122575991, 122575992, 122575993; prostaglandin-H2 D-isomerase / glutathione transferase: 122566798, 122566799, 122566800.
  R-S-Glutathione <=> R-S-Cysteinylglycine. R-S-Glutathione + H2O <=> R-S-Cysteinylglycine + L-Glutamate (R03916, EC 2.3.2.2). Catalysed by gamma-glutamyltranspeptidase / glutathione hydrolase / leukotriene-C4 hydrolase: 122565902, 122567729.
  R-S-Cysteinylglycine <=> S-Substituted L-cysteine. R-S-Cysteinylglycine + H2O <=> S-Substituted L-cysteine + Glycine (R04951, EC 3.4.11.1, 3.4.11.2). Catalysed by leucyl aminopeptidase: 122575940; aminopeptidase N: superdeath, 122569860, 122571812.
  Glutathione <=> 5-Oxoproline + Cys-Gly. Glutathione <=> Cys-Gly + 5-Oxoproline (R11861, EC 4.3.2.7). Catalysed by glutathione-specific gamma-glutamylcyclotransferase: 122572275, 122577299.
  Glutathione disulfide <=> Glutathione. Insulin + 2 Glutathione <=> Reduced insulin + Glutathione disulfide (R02824, EC 1.8.4.2). Catalysed by protein-disulfide reductase (glutathione): 122568867.
  Glutathione disulfide <=> Glutathione. Lipid hydroperoxide + 2 Glutathione <=> Lipid + Glutathione disulfide + 2 H2O (R03167, EC 1.11.1.12). Catalysed by phospholipid-hydroperoxide glutathione peroxidase: 122567717.
  Glutathione disulfide <=> Glutathione. Protein dithiol + Glutathione disulfide <=> Protein disulfide + 2 Glutathione (R03915, EC 1.8.4.2). Catalysed by protein-disulfide reductase (glutathione): 122568867.
  Glutathione disulfide <=> Glutathione. 2 Glutathione + ROOH <=> Glutathione disulfide + H2O + ROH (R12578, EC 1.11.1.27). Catalysed by peroxiredoxin 6: Prx6a.
  Lc4Cer <=> IV2Fuc-Lc4Cer. GDP-L-fucose + Lc4Cer <=> GDP + IV2Fuc-Lc4Cer (R06156, EC 2.4.1.69). Catalysed by galactoside 2-L-fucosyltransferase 1/2: 122575423.
  (Gal)3 (Glc)1 (GlcNAc)1 (Cer)1 <=> Type IB glycolipid. GDP-L-fucose + G00038 <=> GDP + Type IB glycolipid (R06170, EC 2.4.1.69). Catalysed by galactoside 2-L-fucosyltransferase 1/2: 122575423.
  IV3Gala-nLc4-Cer <=> Type II B antigen. GDP-L-fucose + IV3Gala-nLc4-Cer <=> GDP + Type II B antigen (R06027, EC 2.4.1.-). Catalysed by galactoside 2-L-fucosyltransferase 1/2: 122575423.
  Paragloboside <=> IV2Fuc-nLc4Cer. GDP-L-fucose + Paragloboside <=> GDP + IV2Fuc-nLc4Cer (R06024, EC 2.4.1.69). Catalysed by galactoside 2-L-fucosyltransferase 1/2: 122575423.
  Paragloboside <=> IV4Gala-nLc4-Cer. UDP-D-galactose + Paragloboside <=> UDP + IV4Gala-nLc4-Cer (R11375, EC 2.4.1.228). Catalysed by lactosylceramide 4-alpha-galactosyltransferase: 122569170.
  Dolichyl diphosphate <=> Dolichyl phosphate. Dolichyl diphosphate + H2O <=> Dolichyl phosphate + Orthophosphate (R01004, EC 3.6.1.43). Catalysed by dolichyldiphosphatase: 122574757.
  Pyridoxal <=> Pyridoxal phosphate. Pyridoxal phosphate + H2O <=> Pyridoxal + Orthophosphate (R00173, EC 3.1.3.74). Catalysed by pyridoxal phosphate phosphatase PHOSPHO2: 122568501.
  L-Asparagine <=> L-Aspartate. L-Asparagine + H2O <=> L-Aspartate + Ammonia (R00485, EC 3.5.1.1). Catalysed by L-asparaginase / beta-aspartyl-peptidase: 122576110.
  L-Asparagine <=> L-Aspartate. ATP + L-Aspartate + L-Glutamine + H2O <=> AMP + Diphosphate + L-Asparagine + L-Glutamate (R00578, EC 6.3.5.4). Catalysed by asparagine synthase (glutamine-hydrolysing): AsnS (122568465).
  IDP <=> IMP. IDP + H2O <=> IMP + Orthophosphate (R00961, EC 3.6.1.6). Catalysed by ectonucleoside triphosphate diphosphohydrolase 5/6: NTPase; soluble calcium-activated nucleotidase 1: 122573263.
  ITP <=> IMP. ITP + H2O <=> IMP + Diphosphate (R00720, EC 3.6.1.66). Catalysed by XTP/dITP diphosphohydrolase: 122574272.
  ITP <=> IDP. ATP + IDP <=> ADP + ITP (R00722, EC 2.7.4.6). Catalysed by nucleoside-diphosphate kinase: 122565663, awd, nmdyn-D7.
  Ethanol <=> Acetaldehyde. Ethanol + NADP+ <=> Acetaldehyde + NADPH + H+ (R00746, EC 1.1.1.2). Catalysed by alcohol dehydrogenase (NADP+): 122567579, 122575214.
  Ethanol <=> Acetaldehyde. Ethanol + NAD+ <=> Acetaldehyde + NADH + H+ (R00754, EC 1.1.1.1). Catalysed by S-(hydroxymethyl)glutathione dehydrogenase / alcohol dehydrogenase: Fdh.
  D-Sorbitol <=> D-Fructose. D-Sorbitol + NAD+ <=> D-Fructose + NADH + H+ (R00875, EC 1.1.1.14). Catalysed by L-iditol 2-dehydrogenase: 122568597.
  P1,P4-Bis(5'-uridyl) tetraphosphate <=> UTP. P1,P4-Bis(5'-uridyl) tetraphosphate + H2O <=> UTP + UMP (R00969, EC 3.6.1.17). Catalysed by bis(5'-nucleosidyl)-tetraphosphatase: Apf.
  Dolichyl phosphate D-mannose <=> GDP-mannose + Dolichyl phosphate. GDP-mannose + Dolichyl phosphate <=> GDP + Dolichyl phosphate D-mannose (R01009, EC 2.4.1.83). Catalysed by dolichol-phosphate mannosyltransferase: Dpm1 (122567075); dolichol phosphate-mannose biosynthesis regulatory protein: Dpm2; dolichol-phosphate mannosyltransferase subunit 3: Dpm3 (122569589).
  D-Ribose <=> D-Ribose 5-phosphate. ATP + D-Ribose <=> ADP + D-Ribose 5-phosphate (R01051, EC 2.7.1.15). Catalysed by ribokinase: 122571537.
  ADP-ribose <=> D-Ribose 5-phosphate. ADP-ribose + H2O <=> AMP + D-Ribose 5-phosphate (R01054, EC 3.6.1.13). Catalysed by ADP-ribose diphosphatase: 122574185.
  Histamine <=> L-Histidine. L-Histidine <=> Histamine + CO2 (R01167, EC 4.1.1.22). Catalysed by histidine decarboxylase: Hdc (122568756).
  P1,P4-Bis(5'-guanosyl) tetraphosphate <=> GTP. P1,P4-Bis(5'-guanosyl) tetraphosphate + H2O <=> GTP + GMP (R01232, EC 3.6.1.17). Catalysed by bis(5'-nucleosidyl)-tetraphosphatase: Apf.
  2-Oxosuccinamate <=> Oxaloacetate. 2-Oxosuccinamate + H2O <=> Oxaloacetate + Ammonia (R00348, EC 3.5.1.3). Catalysed by omega-amidase: 122568253.
  Acyl-[acyl-carrier protein] <=> trans-2,3-Dehydroacyl-[acyl-carrier protein]. Acyl-[acyl-carrier protein] + NADP+ <=> trans-2,3-Dehydroacyl-[acyl-carrier protein] + NADPH + H+ (R01404, EC 1.3.1.-). Catalysed by fatty acid synthase, animal type: 122570077, FASN1; mitochondrial enoyl-[acyl-carrier protein] reductase / trans-2-enoyl-CoA reductase: 122574858.
  D-Xylose <=> D-Xylonolactone. D-Xylose + NADP+ <=> D-Xylonolactone + NADPH + H+ (R01430, EC 1.1.1.179). Catalysed by dihydrodiol dehydrogenase / D-xylose 1-dehydrogenase (NADP): 122572759.
  D-Xylose <=> Xylitol. Xylitol + NADP+ <=> D-Xylose + NADPH + H+ (R01431, EC 1.1.1.21). Catalysed by aldehyde reductase: 122575592, 122575593, 122575594, 122575595.
  Cob(I)alamin <=> Cobamide coenzyme. ATP + Cob(I)alamin <=> Triphosphate + Cobamide coenzyme (R01492, EC 2.5.1.17). Catalysed by cob(I)alamin adenosyltransferase: 122570497.
  Deoxycytidine <=> dCMP. dCMP + H2O <=> Deoxycytidine + Orthophosphate (R01664, EC 3.1.3.5, 3.1.3.89). Catalysed by 5'-nucleotidase: Nt5b; 5'-deoxynucleotidase: 122571174; 5'-nucleotidase: 122574608.
  Deoxycytidine <=> dCMP. ATP + Deoxycytidine <=> ADP + dCMP (R01666, EC 2.7.1.145). Catalysed by deoxynucleoside kinase: dnk.
  Pyridoxal <=> Pyridoxamine. Pyridoxamine + H2O + Oxygen <=> Pyridoxal + Ammonia + Hydrogen peroxide (R01710, EC 1.4.3.5). Catalysed by pyridoxamine 5'-phosphate oxidase: 122569000, 122574076.
  Pyridoxal <=> Pyridoxine. Pyridoxine + Oxygen <=> Pyridoxal + Hydrogen peroxide (R01711, EC 1.4.3.5). Catalysed by pyridoxamine 5'-phosphate oxidase: 122569000, 122574076.
  (R)-S-Lactoylglutathione <=> (R)-Lactate. (R)-S-Lactoylglutathione + H2O <=> Glutathione + (R)-Lactate (R01736, EC 3.1.2.6). Catalysed by hydroxyacylglutathione hydrolase: 122568953.
  D-Sorbitol <=> alpha-D-Glucose. D-Sorbitol + NADP+ <=> alpha-D-Glucose + NADPH + H+ (R01787, EC 1.1.1.21). Catalysed by aldehyde reductase: 122575592, 122575593, 122575594, 122575595.
  D-Glucosamine <=> D-Glucosamine 6-phosphate. ATP + D-Glucosamine <=> ADP + D-Glucosamine 6-phosphate (R01961, EC 2.7.1.1). Catalysed by hexokinase: 122566758, Hex-A.
  Imidazole-4-acetaldehyde <=> Imidazole-4-acetate. Imidazole-4-acetaldehyde + NAD+ + H2O <=> Imidazole-4-acetate + NADH + H+ (R04065, EC 1.2.1.3). Catalysed by aldehyde dehydrogenase (NAD+): Aldh, 122577193; aldehyde dehydrogenase family 7 member A1: Aldh7A1.
  N-Methylhistamine <=> Methylimidazole acetaldehyde. N-Methylhistamine + H2O + Oxygen <=> Methylimidazole acetaldehyde + Ammonia + Hydrogen peroxide (R04674, EC 1.4.3.4). Catalysed by monoamine oxidase: 122573732.
  Methylimidazole acetaldehyde <=> Methylimidazoleacetic acid. Methylimidazole acetaldehyde + NAD+ + H2O <=> Methylimidazoleacetic acid + NADH + H+ (R04996, EC 1.2.1.5). Catalysed by aldehyde dehydrogenase (NAD(P)+): Aldh-III.
  Arachidonate <=> Phosphatidylcholine. Phosphatidylcholine + H2O <=> 1-Acyl-sn-glycero-3-phosphocholine + Arachidonate (R01317, EC 3.1.1.4). Catalysed by secretory phospholipase A2: 122567637, 122570115, 122570318, Pla2, GXIVsPLA2; calcium-independent phospholipase A2: iPLA2-VIA.
  Prostaglandin D2 <=> Prostaglandin H2. Prostaglandin H2 <=> Prostaglandin D2 (R02266, EC 5.3.99.2). Catalysed by prostaglandin-H2 D-isomerase / glutathione transferase: 122566798, 122566799, 122566800.
  Nicotinamide-beta-riboside <=> Nicotinamide. Nicotinamide-beta-riboside + Orthophosphate <=> Nicotinamide + alpha-D-Ribose 1-phosphate (R02294, EC 2.4.2.1). Catalysed by purine-nucleoside phosphorylase: 122571302.
  Nicotinamide-beta-riboside <=> Nicotinamide D-ribonucleotide. Nicotinamide D-ribonucleotide + H2O <=> Nicotinamide-beta-riboside + Orthophosphate (R02323, EC 3.1.3.5). Catalysed by 5'-nucleotidase: Nt5b; 5'-nucleotidase: 122574608.
  Nicotinamide-beta-riboside <=> Nicotinamide D-ribonucleotide. ATP + Nicotinamide-beta-riboside <=> ADP + Nicotinamide D-ribonucleotide (R02324, EC 2.7.1.22). Catalysed by nicotinamide/nicotinate riboside kinase: Nrk1.
  Bilirubin <=> Bilirubin beta-diglucuronide. 2 UDP-glucuronate + Bilirubin <=> 2 UDP + Bilirubin beta-diglucuronide (R02389, EC 2.4.1.17). Catalysed by glucuronosyltransferase: 122566754, 122567168, 122569359, 122570484, 122572378, 122572380, 122572381.
  Bilirubin <=> Biliverdin. Bilirubin + NAD+ <=> Biliverdin + NADH + H+ (R02391, EC 1.3.1.24). Catalysed by biliverdin reductase / flavin reductase: 122567783.
  Bilirubin <=> Biliverdin. Bilirubin + NADP+ <=> Biliverdin + NADPH + H+ (R02393, EC 1.3.1.24). Catalysed by biliverdin reductase / flavin reductase: 122567783.
  Cysteamine <=> Hypotaurine. Cysteamine + Oxygen <=> Hypotaurine (R02467, EC 1.13.11.19). Catalysed by cysteamine dioxygenase: 122568051.
  Deoxycytidine <=> Deoxyuridine. Deoxycytidine + H2O <=> Deoxyuridine + Ammonia (R02485, EC 3.5.4.5). Catalysed by cytidine deaminase: 122572581.
  Deoxyuridine <=> dUMP. ATP + Deoxyuridine <=> ADP + dUMP (R02099, EC 2.7.1.145). Catalysed by deoxynucleoside kinase: dnk.
  Deoxyuridine <=> dUMP. dUMP + H2O <=> Deoxyuridine + Orthophosphate (R02102, EC 3.1.3.5, 3.1.3.89). Catalysed by 5'-nucleotidase: Nt5b; 5'-deoxynucleotidase: 122571174; 5'-nucleotidase: 122574608.
  Deoxyuridine <=> Uracil. Deoxyuridine + Orthophosphate <=> Uracil + 2-Deoxy-D-ribose 1-phosphate (R02484, EC 2.4.2.3, 2.4.2.1). Catalysed by uridine phosphorylase: 122572030; purine-nucleoside phosphorylase: 122571302.
  Cinnamoyl-CoA <=> trans-Cinnamate. ATP + trans-Cinnamate + CoA <=> AMP + Diphosphate + Cinnamoyl-CoA (R02255, EC 6.2.1.12). Catalysed by 4-coumarate--CoA ligase: 122567935, 122569347, 122574424.
  (R)-Lactaldehyde <=> Methylglyoxal. (R)-Lactaldehyde + NAD+ <=> Methylglyoxal + NADH + H+ (R02527, EC 1.1.1.79). Catalysed by glyoxylate/hydroxypyruvate reductase: 122573201, 122573910.
  (R)-S-Lactoylglutathione <=> Methylglyoxal. (R)-S-Lactoylglutathione <=> Glutathione + Methylglyoxal (R02530, EC 4.4.1.5). Catalysed by lactoylglutathione lyase: 122572567.
  Prostaglandin F2alpha <=> Prostaglandin E2. Prostaglandin F2alpha + NADP+ <=> Prostaglandin E2 + NADPH + H+ (R02581, EC 1.1.1.184, 1.1.1.189). Catalysed by carbonyl reductase 1: 122571527.
  Prostaglandin E2 <=> Prostaglandin H2. Prostaglandin H2 <=> Prostaglandin E2 (R02265, EC 5.3.99.3). Catalysed by microsomal prostaglandin-E synthase 2: Su(P) (122572216); cytosolic prostaglandin-E synthase: p23 (122573499).
  N-Trimethyl-2-aminoethylphosphonate <=> CMP-N-trimethyl-2-aminoethylphosphonate. CTP + N-Trimethyl-2-aminoethylphosphonate <=> Diphosphate + CMP-N-trimethyl-2-aminoethylphosphonate (R02590, EC 2.7.7.15). Catalysed by choline-phosphate cytidylyltransferase: 122576819.
  CMP-N-trimethyl-2-aminoethylphosphonate <=> Diacylglyceryl-N-trimethyl-2-aminoethylphosphonate. CMP-N-trimethyl-2-aminoethylphosphonate + 1,2-Diacyl-sn-glycerol <=> CMP + Diacylglyceryl-N-trimethyl-2-aminoethylphosphonate (R04922, EC 2.7.8.2). Catalysed by choline/ethanolamine phosphotransferase: bbc.
  beta-D-Fructose 2,6-bisphosphate <=> beta-D-Fructose 6-phosphate. beta-D-Fructose 2,6-bisphosphate + H2O <=> beta-D-Fructose 6-phosphate + Orthophosphate (R02731, EC 3.1.3.46). Catalysed by 6-phosphofructo-2-kinase / fructose-2,6-biphosphatase 3: 122574335.
  beta-D-Fructose 6-phosphate <=> alpha-D-Glucose 6-phosphate. alpha-D-Glucose 6-phosphate <=> beta-D-Fructose 6-phosphate (R02740, EC 5.3.1.9). Catalysed by glucose-6-phosphate isomerase: Pgi.
  2-Deoxy-D-ribose 1-phosphate <=> 2-Deoxy-D-ribose 5-phosphate (R02749, EC 5.4.2.7). Catalysed by phosphoglucomutase / phosphopentomutase: Pgm2a.
  2-Deoxy-D-ribose 5-phosphate <=> D-Glyceraldehyde 3-phosphate. 2-Deoxy-D-ribose 5-phosphate <=> D-Glyceraldehyde 3-phosphate + Acetaldehyde (R01066, EC 4.1.2.4). Catalysed by deoxyribose-phosphate aldolase: Dera (122571978).
  2-Deoxy-D-ribose 5-phosphate <=> Deoxyribose. 2-Deoxy-D-ribose 5-phosphate + ADP <=> Deoxyribose + ATP (R02750, EC 2.7.1.15). Catalysed by ribokinase: 122571537.
  P1,P4-Bis(5'-xanthosyl) tetraphosphate <=> XTP. P1,P4-Bis(5'-xanthosyl) tetraphosphate + H2O <=> XTP + Xanthosine 5'-phosphate (R02805, EC 3.6.1.17). Catalysed by bis(5'-nucleosidyl)-tetraphosphatase: Apf.
  XTP <=> Xanthosine 5'-phosphate. XTP + H2O <=> Xanthosine 5'-phosphate + Diphosphate (R02720, EC 3.6.1.66). Catalysed by XTP/dITP diphosphohydrolase: 122574272.
  5-Hydroxyindoleacetaldehyde <=> Serotonin. Serotonin + H2O + Oxygen <=> 5-Hydroxyindoleacetaldehyde + Ammonia + Hydrogen peroxide (R02908, EC 1.4.3.4). Catalysed by monoamine oxidase: 122573732.
  Pantetheine <=> Pantetheine 4'-phosphate. ATP + Pantetheine <=> ADP + Pantetheine 4'-phosphate (R02971, EC 2.7.1.33). Catalysed by type II pantothenate kinase: fbl.
  5(S)-HPETE <=> 5(S)-HETE. 2 Glutathione + 5(S)-HPETE <=> Glutathione disulfide + 5(S)-HETE + H2O (R07034, EC 1.11.1.12). Catalysed by phospholipid-hydroperoxide glutathione peroxidase: 122567717.
  3-Mercaptolactate <=> Mercaptopyruvate. 3-Mercaptolactate + NAD+ <=> Mercaptopyruvate + NADH + H+ (R03104, EC 1.1.1.27). Catalysed by L-lactate dehydrogenase: 122569035, 122569036, 122569038, 122569039.
  4-Trimethylammoniobutanal <=> 4-Trimethylammoniobutanoate. 4-Trimethylammoniobutanal + NAD+ + H2O <=> 4-Trimethylammoniobutanoate + NADH + H+ (R03283, EC 1.2.1.3). Catalysed by aldehyde dehydrogenase (NAD+): Aldh, 122577193; aldehyde dehydrogenase family 7 member A1: Aldh7A1.
  Pseudouridine <=> Pseudouridine 5'-phosphate. ATP + Pseudouridine <=> ADP + Pseudouridine 5'-phosphate (R03315, EC 2.7.1.83). Catalysed by pseudouridylate synthase / pseudouridine kinase: 122572122.
  Protein lysine <=> Procollagen 5-hydroxy-L-lysine. Protein lysine + 2-Oxoglutarate + Oxygen <=> Procollagen 5-hydroxy-L-lysine + Succinate + CO2 (R03376, EC 1.14.11.4). Catalysed by procollagen-lysine,2-oxoglutarate 5-dioxygenase, invertebrate: Plod (122576388).
  Procollagen 5-hydroxy-L-lysine <=> 5-(D-Galactosyloxy)-L-lysine-procollagen. UDP-alpha-D-galactose + Procollagen 5-hydroxy-L-lysine <=> UDP + 5-(D-Galactosyloxy)-L-lysine-procollagen (R03380, EC 2.4.1.50). Catalysed by collagen beta-1,O-galactosyltransferase: 122569459.
  L-Hydroxylysine <=> 5-Phosphooxy-L-lysine. GTP + L-Hydroxylysine <=> GDP + 5-Phosphooxy-L-lysine (R03378, EC 2.7.1.81). Catalysed by hydroxylysine kinase: 122571210.
  1-(1-Alkenyl)-sn-glycero-3-phosphoethanolamine <=> sn-Glycero-3-phosphoethanolamine. 1-(1-Alkenyl)-sn-glycero-3-phosphoethanolamine + H2O <=> Aldehyde + sn-Glycero-3-phosphoethanolamine (R03415, EC 3.3.2.2). Catalysed by alkenylglycerophosphocholine hydrolase: 122576671.
  1D-myo-Inositol 3,4,5,6-tetrakisphosphate <=> 1D-myo-Inositol 1,3,4,5,6-pentakisphosphate. ATP + 1D-myo-Inositol 3,4,5,6-tetrakisphosphate <=> ADP + 1D-myo-Inositol 1,3,4,5,6-pentakisphosphate (R03479, EC 2.7.1.134). Catalysed by inositol-1,3,4-trisphosphate 5/6-kinase / inositol-tetrakisphosphate 1-kinase: 122572192.
  Phylloquinone <=> Vitamin K1 epoxide. Phylloquinone + Oxidized dithiothreitol + H2O <=> Vitamin K1 epoxide + Dithiothreitol (R03511, EC 1.17.4.4). Catalysed by vitamin-K-epoxide reductase (warfarin-sensitive): Vkor (122572804).
  Vitamin K1 epoxide <=> Phylloquinol. Gla protein + Vitamin K1 epoxide + H2O <=> Gla protein precursor + Phylloquinol + CO2 + Oxygen (R05144, EC 4.1.1.90). Catalysed by vitamin K-dependent gamma-carboxylase: GC (122573975).
  2-Hydroxyglutarate <=> 2-Oxoglutarate. 2-Hydroxyglutarate + FAD <=> 2-Oxoglutarate + FADH2 (R03534, EC 1.1.99.2). Catalysed by 2-hydroxyglutarate dehydrogenase: L2HGDH (122566980).
  Carbamate <=> Carbamoyl phosphate. ATP + Carbamate <=> ADP + Carbamoyl phosphate (R01395, EC 6.3.5.5). Catalysed by carbamoyl-phosphate synthase / aspartate carbamoyltransferase / dihydroorotase: rudimentary.
  Hydrogen selenide <=> Selenophosphoric acid. ATP + Hydrogen selenide + H2O <=> AMP + Selenophosphoric acid + Orthophosphate (R03595, EC 2.7.9.3). Catalysed by selenide, water dikinase: Sps1 (122573095).
  Selenophosphoric acid <=> L-Selenocysteinyl-tRNA(Sec). O-Phosphoseryl-tRNA(Sec) + Selenophosphoric acid + H2O <=> L-Selenocysteinyl-tRNA(Sec) + 2 Orthophosphate (R08224, EC 2.9.1.2). Catalysed by O-phospho-L-seryl-tRNASec:L-selenocysteinyl-tRNA synthase: SecS (122575629).
  Linoleate <=> Phosphatidylcholine. Phosphatidylcholine + H2O <=> 1-Acyl-sn-glycero-3-phosphocholine + Linoleate (R07064, EC 3.1.1.4). Catalysed by secretory phospholipase A2: 122567637, 122570115, 122570318, Pla2, GXIVsPLA2; calcium-independent phospholipase A2: iPLA2-VIA.
  Glutaminyl-tRNA <=> L-Glutamine. ATP + L-Glutamine + tRNA(Gln) <=> AMP + Diphosphate + Glutaminyl-tRNA (R03652, EC 6.1.1.18). Catalysed by glutaminyl-tRNA synthetase: GlnRS (122566224).
  2-Dehydro-3-deoxy-L-fuconate <=> L-Fuconate. L-Fuconate <=> 2-Dehydro-3-deoxy-L-fuconate + H2O (R03688, EC 4.2.1.68). Catalysed by L-fuconate dehydratase: 122570555.
  Aminoacetone <=> Methylglyoxal. Aminoacetone + H2O + Oxygen <=> Methylglyoxal + Ammonia + Hydrogen peroxide (R02529, EC 1.4.3.4). Catalysed by monoamine oxidase: 122573732.
  Tryparedoxin <=> Tryparedoxin disulfide. 2'-Deoxyribonucleoside diphosphate + Tryparedoxin disulfide + H2O <=> Ribonucleoside diphosphate + Tryparedoxin (R08363, EC 1.17.4.1). Catalysed by ribonucleoside-diphosphate reductase subunit M1: RnrL; ribonucleoside-diphosphate reductase subunit M2: RnrS.
